Pathway: Metabolic pathways - Variovorax boronicumulans (part 5 of 10)
KEGG pathway vbo01100
Organism: Variovorax boronicumulans (Prokaryotes > Bacteria > Betaproteobacteria > Variovorax)
Genes are placed on KEGG's reference pathway by orthology. The organism may not use every step.

C5 isoprenoid biosynthesis, non-mevalonate pathway (module M00096, partly present):
7) 1-Hydroxy-2-methyl-2-butenyl 4-diphosphate <=> Isopentenyl diphosphate. 1-Hydroxy-2-methyl-2-butenyl 4-diphosphate + 2 Reduced ferredoxin + 2 H+ <=> Isopentenyl diphosphate + 2 Oxidized ferredoxin + H2O (R05884, EC 1.17.7.4). Catalysed by 4-hydroxy-3-methylbut-2-en-1-yl diphosphate reductase: CKY39_07765, CKY39_30050.
8) Isopentenyl diphosphate <=> Dimethylallyl diphosphate (R01123, EC 5.3.3.2). Catalysed by isopentenyl-diphosphate Delta-isomerase: CKY39_24035.

Methionine salvage pathway (module M00034, partly present):
1) L-Methionine <=> S-Adenosyl-L-methionine. Orthophosphate + Diphosphate + S-Adenosyl-L-methionine <=> ATP + L-Methionine + H2O (R00177, EC 2.5.1.6). Catalysed by S-adenosylmethionine synthetase: CKY39_05705.
2) S-Adenosyl-L-methionine <=> S-Adenosylmethioninamine. S-Adenosyl-L-methionine + H+ <=> S-Adenosylmethioninamine + CO2 (R00178, EC 4.1.1.50). Catalysed by S-adenosylmethionine decarboxylase: CKY39_32780.
3) S-Adenosylmethioninamine <=> 5'-Methylthioadenosine. S-Adenosylmethioninamine + Putrescine <=> 5'-Methylthioadenosine + Spermidine (R01920, EC 2.5.1.16). Catalysed by spermidine synthase: CKY39_32855.
4) 5'-Methylthioadenosine <=> 5-Methylthio-D-ribose. 5'-Methylthioadenosine + H2O <=> Adenine + 5-Methylthio-D-ribose (R01401, EC 3.2.2.9). Catalysed by adenosylhomocysteine nucleosidase: CKY39_02310, CKY39_17780.
5) 5-Methylthio-D-ribose <=> S-Methyl-5-thio-D-ribose 1-phosphate. Reaction R04143. No gene is listed for this step.
- Alternative to steps 4-5: 5'-Methylthioadenosine <=> S-Methyl-5-thio-D-ribose 1-phosphate. 5'-Methylthioadenosine + Orthophosphate <=> Adenine + S-Methyl-5-thio-D-ribose 1-phosphate (R01402, EC 2.4.2.28). Catalysed by purine-nucleoside/S-methyl-5'-thioadenosine phosphorylase / adenosine deaminase: CKY39_21125.
6) S-Methyl-5-thio-D-ribose 1-phosphate <=> S-Methyl-5-thio-D-ribulose 1-phosphate. Reaction R04420. No gene is listed for this step.
7) S-Methyl-5-thio-D-ribulose 1-phosphate <=> 2,3-Diketo-5-methylthiopentyl-1-phosphate. Reaction R07392. No gene is listed for this step.
8) 2,3-Diketo-5-methylthiopentyl-1-phosphate <=> 2-Hydroxy-3-keto-5-methylthiopentenyl-1-phosphate. Reaction R07393. No gene is listed for this step.
9) 2-Hydroxy-3-keto-5-methylthiopentenyl-1-phosphate <=> 1,2-Dihydroxy-5-(methylthio)pent-1-en-3-one. Reaction R07394. No gene is listed for this step.
10) 1,2-Dihydroxy-5-(methylthio)pent-1-en-3-one <=> 4-Methylthio-2-oxobutanoic acid. 1,2-Dihydroxy-5-(methylthio)pent-1-en-3-one + Oxygen <=> 4-Methylthio-2-oxobutanoic acid + Formate (R07364, EC 1.13.11.54). Catalysed by 1,2-dihydroxy-3-keto-5-methylthiopentene dioxygenase: CKY39_24895.
11) 4-Methylthio-2-oxobutanoic acid <=> L-Methionine. 4-Methylthio-2-oxobutanoic acid + L-Glutamate <=> L-Methionine + 2-Oxoglutarate (R07396, EC 2.6.1.57). Catalysed by aromatic-amino-acid transaminase: CKY39_20400, CKY39_21900.

KDO2-lipid A biosynthesis, Raetz pathway, LpxL-LpxM type (module M00060, partly present):
1) UDP-N-acetyl-alpha-D-glucosamine <=> UDP-3-O-(3-hydroxytetradecanoyl)-N-acetylglucosamine. (3R)-3-Hydroxytetradecanoyl-[acyl-carrier protein] + UDP-N-acetyl-alpha-D-glucosamine <=> Acyl-carrier protein + UDP-3-O-(3-hydroxytetradecanoyl)-N-acetylglucosamine (R04567, EC 2.3.1.129). Catalysed by UDP-N-acetylglucosamine acyltransferase: CKY39_16420.
2) UDP-3-O-(3-hydroxytetradecanoyl)-N-acetylglucosamine <=> UDP-3-O-(3-hydroxytetradecanoyl)-D-glucosamine. UDP-3-O-(3-hydroxytetradecanoyl)-N-acetylglucosamine + H2O <=> UDP-3-O-(3-hydroxytetradecanoyl)-D-glucosamine + Acetate (R04587, EC 3.5.1.108). Catalysed by UDP-3-O-[3-hydroxymyristoyl] N-acetylglucosamine deacetylase: CKY39_04640.
3) UDP-3-O-(3-hydroxytetradecanoyl)-D-glucosamine <=> UDP-2,3-bis(3-hydroxytetradecanoyl)glucosamine. Reaction R04550. No gene is listed for this step.
4) UDP-2,3-bis(3-hydroxytetradecanoyl)glucosamine <=> Lipid X. UDP-2,3-bis(3-hydroxytetradecanoyl)glucosamine + H2O <=> UMP + Lipid X (R04549, EC 3.6.1.54). Catalysed by UDP-2,3-diacylglucosamine hydrolase: CKY39_15200.
5) UDP-2,3-bis(3-hydroxytetradecanoyl)glucosamine + Lipid X <=> Lipid A disaccharide. UDP-2,3-bis(3-hydroxytetradecanoyl)glucosamine + Lipid X <=> UDP + Lipid A disaccharide (R04606, EC 2.4.1.182). Catalysed by lipid-A-disaccharide synthase: lpxB (CKY39_16425).
6) Lipid A disaccharide <=> 2,3,2'3'-Tetrakis(3-hydroxytetradecanoyl)-D-glucosaminyl-1,6-beta-D-glucosamine 1,4'-bisphosphate. Reaction R04657. No gene is listed for this step.
7) 2,3,2'3'-Tetrakis(3-hydroxytetradecanoyl)-D-glucosaminyl-1,6-beta-D-glucosamine 1,4'-bisphosphate <=> 3-Deoxy-D-manno-octulosonyl-lipid IV(A). 2,3,2'3'-Tetrakis(3-hydroxytetradecanoyl)-D-glucosaminyl-1,6-beta-D-glucosamine 1,4'-bisphosphate + CMP-3-deoxy-D-manno-octulosonate <=> 3-Deoxy-D-manno-octulosonyl-lipid IV(A) + CMP (R04658, EC 2.4.99.12). Catalysed by 3-deoxy-D-manno-octulosonic-acid transferase: CKY39_24330.
8) 3-Deoxy-D-manno-octulosonyl-lipid IV(A) <=> KDO2-lipid IVA. 3-Deoxy-D-manno-octulosonyl-lipid IV(A) + CMP-3-deoxy-D-manno-octulosonate <=> KDO2-lipid IVA + CMP (R05074, EC 2.4.99.13). Catalysed by 3-deoxy-D-manno-octulosonic-acid transferase: CKY39_24330.
9) KDO2-lipid IVA <=> Lauroyl-KDO2-lipid IV(A). Dodecanoyl-[acyl-carrier protein] + KDO2-lipid IVA <=> Lauroyl-KDO2-lipid IV(A) + Acyl-carrier protein (R05146, EC 2.3.1.241). Catalysed by Kdo2-lipid IVA lauroyltransferase/acyltransferase: CKY39_05710, CKY39_05715.
10) Lauroyl-KDO2-lipid IV(A) <=> KDO2-lipid A. Reaction R05075. No gene is listed for this step.

NAD biosynthesis, tryptophan => quinolinate => NAD (module M00912, partly present):
1) L-Tryptophan <=> L-Formylkynurenine. L-Tryptophan + Oxygen <=> L-Formylkynurenine (R00678, EC 1.13.11.11). Catalysed by tryptophan 2,3-dioxygenase: CKY39_21920, kynA (CKY39_25470).
2) L-Formylkynurenine <=> L-Kynurenine. L-Formylkynurenine + H2O <=> Formate + L-Kynurenine (R01959, EC 3.5.1.9). Catalysed by arylformamidase: kynB (CKY39_25460).
3) L-Kynurenine <=> 3-Hydroxy-L-kynurenine. Reaction R01960. No gene is listed for this step.
4) 3-Hydroxy-L-kynurenine <=> 3-Hydroxyanthranilate. 3-Hydroxy-L-kynurenine + H2O <=> 3-Hydroxyanthranilate + L-Alanine (R02668, EC 3.7.1.3). Catalysed by kynureninase: kynU (CKY39_25465).
5) 3-Hydroxyanthranilate <=> 2-Amino-3-carboxymuconate semialdehyde. Reaction R02665. No gene is listed for this step.
6) 2-Amino-3-carboxymuconate semialdehyde <=> Quinolinate. Quinolinate + H2O <=> 2-Amino-3-carboxymuconate semialdehyde (R04293). Non-enzymatic.
7) Quinolinate <=> Nicotinate D-ribonucleotide. Reaction R03348 (nadC), as in step 3 of module M00115.
8) Nicotinate D-ribonucleotide <=> Deamino-NAD+. Reaction R03005 (nadD, CKY39_30805), as in step 4 of module M00115.
9) Deamino-NAD+ <=> NAD+. Reaction R00189 (CKY39_03485), as in step 5 of module M00115. Alternatively: Reaction R00257 (CKY39_19145), as in step 5 of module M00115.

Formaldehyde assimilation, serine pathway (module M00346, partly present):
1) Glycine <=> L-Serine. 5,10-Methylenetetrahydrofolate + Glycine + H2O <=> Tetrahydrofolate + L-Serine (R00945, EC 2.1.2.1). Catalysed by glycine hydroxymethyltransferase: CKY39_04650, glyA (CKY39_15170).
2) L-Serine <=> Hydroxypyruvate. L-Serine + Glyoxylate <=> Hydroxypyruvate + Glycine (R00588, EC 2.6.1.45). Catalysed by alanine-glyoxylate transaminase / serine-glyoxylate transaminase / serine-pyruvate transaminase: CKY39_17355, CKY39_18080.
3) Hydroxypyruvate <=> D-Glycerate. D-Glycerate + NAD+ <=> Hydroxypyruvate + NADH + H+ (R01388, EC 1.1.1.81). Catalysed by glyoxylate/hydroxypyruvate/2-ketogluconate reductase: CKY39_12040; glyoxylate/hydroxypyruvate reductase: CKY39_22060.
4) D-Glycerate <=> 2-Phospho-D-glycerate. Reaction R08572. No gene is listed for this step.
5) 2-Phospho-D-glycerate <=> Phosphoenolpyruvate. Reaction R00658 (CKY39_13015), as in step 9 of module M00001.
6) Phosphoenolpyruvate <=> Oxaloacetate. Reaction R00345 (CKY39_25920), as in step 3 of module M00173.
7) Oxaloacetate <=> (S)-Malate. Reaction R00342 (CKY39_25590), as in step 10 of module M00009.
8) (S)-Malate <=> L-Malyl-CoA. Reaction R01256. No gene is listed for this step.
9) L-Malyl-CoA <=> Glyoxylate. Reaction R00473. No gene is listed for this step.
10) Glyoxylate <=> Glycine. Reaction R00588 (CKY39_17355, CKY39_18080), as in step 2 of module M00346.

De novo pyrimidine biosynthesis, glutamine (+ PRPP) => UMP (module M00051, partly present):
1) L-Glutamine <=> Carbamoyl phosphate. 2 ATP + L-Glutamine + HCO3- + H2O <=> 2 ADP + Orthophosphate + L-Glutamate + Carbamoyl phosphate (R00575, EC 6.3.5.5). Catalysed by carbamoyl-phosphate synthase large subunit: carB (CKY39_16445); carbamoyl-phosphate synthase small subunit: CKY39_16440.
2) Carbamoyl phosphate <=> N-Carbamoyl-L-aspartate. Carbamoyl phosphate + L-Aspartate <=> Orthophosphate + N-Carbamoyl-L-aspartate (R01397, EC 2.1.3.2). Catalysed by aspartate carbamoyltransferase catalytic subunit: pyrB (CKY39_28245).
3) N-Carbamoyl-L-aspartate <=> (S)-Dihydroorotate. (S)-Dihydroorotate + H2O <=> N-Carbamoyl-L-aspartate (R01993, EC 3.5.2.3). Catalysed by dihydroorotase: CKY39_04270, CKY39_28240.
4) (S)-Dihydroorotate <=> Orotate. (S)-Dihydroorotate + Quinone <=> Orotate + Hydroquinone (R01868, EC 1.3.5.2). Catalysed by dihydroorotate dehydrogenase: CKY39_20230.
5) Orotate + 5-Phospho-alpha-D-ribose 1-diphosphate <=> Orotidine 5'-phosphate. Orotidine 5'-phosphate + Diphosphate <=> Orotate + 5-Phospho-alpha-D-ribose 1-diphosphate (R01870, EC 2.4.2.10). Catalysed by orotate phosphoribosyltransferase: CKY39_01625.
6) Orotidine 5'-phosphate <=> UMP. Orotidine 5'-phosphate <=> UMP + CO2 (R00965, EC 4.1.1.23). Catalysed by orotidine-5'-phosphate decarboxylase: CKY39_08940, pyrF (CKY39_31870).

Ubiquinone biosynthesis, prokaryotes, chorismate (+ polyprenyl-PP) => ubiquinol (module M00117, partly present):
1) Chorismate <=> 4-Hydroxybenzoate. 4-Hydroxybenzoate + Pyruvate <=> Chorismate (R01302, EC 4.1.3.40). Catalysed by chorismate lyase / 3-hydroxybenzoate synthase: CKY39_18410.
2) 4-Hydroxybenzoate + all-trans-Polyprenyl diphosphate <=> 4-Hydroxy-3-polyprenylbenzoate. all-trans-Polyprenyl diphosphate + 4-Hydroxybenzoate <=> 4-Hydroxy-3-polyprenylbenzoate + Diphosphate (R05000, EC 2.5.1.39). Catalysed by 4-hydroxybenzoate polyprenyltransferase: CKY39_31525.
3) 4-Hydroxy-3-polyprenylbenzoate <=> 2-Polyprenylphenol. Reaction R04985. No gene is listed for this step.
4) 2-Polyprenylphenol <=> 2-Polyprenyl-6-hydroxyphenol. Reaction R08768. No gene is listed for this step.
5) 2-Polyprenyl-6-hydroxyphenol <=> 2-Polyprenyl-6-methoxyphenol. 2-Polyprenyl-6-hydroxyphenol + S-Adenosyl-L-methionine <=> 2-Polyprenyl-6-methoxyphenol + S-Adenosyl-L-homocysteine (R08769, EC 2.1.1.222). Catalysed by 2-polyprenyl-6-hydroxyphenyl methylase / 3-demethylubiquinone-9 3-methyltransferase: CKY39_10145.
6) 2-Polyprenyl-6-methoxyphenol <=> 2-Methoxy-6-all-trans-polyprenyl-1,4-benzoquinol. Reaction R12658. No gene is listed for this step.
7) 2-Methoxy-6-all-trans-polyprenyl-1,4-benzoquinol <=> 5-Methoxy-2-methyl-3-(all-trans-polyprenyl)benzene-1,4-diol. S-Adenosyl-L-methionine + 2-Methoxy-6-all-trans-polyprenyl-1,4-benzoquinol <=> S-Adenosyl-L-homocysteine + 5-Methoxy-2-methyl-3-(all-trans-polyprenyl)benzene-1,4-diol (R09737, EC 2.1.1.201). Catalysed by demethylmenaquinone methyltransferase / 2-methoxy-6-polyprenyl-1,4-benzoquinol methylase: CKY39_18405.
8) 5-Methoxy-2-methyl-3-(all-trans-polyprenyl)benzene-1,4-diol <=> 3-Demethylubiquinol. 5-Methoxy-2-methyl-3-(all-trans-polyprenyl)benzene-1,4-diol + Reduced acceptor + Oxygen <=> 3-Demethylubiquinol + Acceptor + H2O (R12067, EC 1.14.99.60). Catalysed by 3-demethoxyubiquinol 3-hydroxylase: CKY39_05465.
9) 3-Demethylubiquinol <=> Ubiquinol. S-Adenosyl-L-methionine + 3-Demethylubiquinol <=> S-Adenosyl-L-homocysteine + Ubiquinol (R12657, EC 2.1.1.64). Catalysed by 2-polyprenyl-6-hydroxyphenyl methylase / 3-demethylubiquinone-9 3-methyltransferase: CKY39_10145.

Pyrimidine deoxyribonucleotide biosynthesis, UDP => dTTP (module M00938, partly present):
1) UDP <=> dUDP. Reaction R02018 (CKY39_04785), as in step 7 of module M00053.
2) dUDP <=> dUTP. Reaction R02331 (CKY39_20080), as in step 8 of module M00053.
3) dUTP <=> dUMP. dUTP + H2O <=> dUMP + Diphosphate (R02100, EC 3.6.1.23). Catalysed by dUTP diphosphatase: CKY39_13045.
4) dUMP <=> dTMP. dUMP + 5,10-Methylenetetrahydrofolate <=> Dihydrofolate + dTMP (R02101, EC 2.1.1.45). Catalysed by thymidylate synthase: CKY39_11430.
5) dTMP <=> dTDP. ATP + dTMP <=> ADP + dTDP (R02094, EC 2.7.4.9). Catalysed by dTMP kinase: CKY39_17075.
6) dTDP <=> dTTP. ATP + dTDP <=> ADP + dTTP (R02093, EC 2.7.4.6). Catalysed by nucleoside-diphosphate kinase: CKY39_20080.

Thiamine biosynthesis, prokaryotes, AIR (+ DXP/glycine) => TMP/TPP (module M00895, partly present):
1) Sulfur-carrier protein <=> Adenylyl-[sulfur-carrier protein]. Reaction R07459. No gene is listed for this step.
2) Adenylyl-[sulfur-carrier protein] <=> Thiocarboxy-[sulfur-carrier protein]. Reaction R07461. No gene is listed for this step.
3) New starting compound: Glycine <=> Iminoglycine. Glycine + Oxygen <=> Iminoglycine + Hydrogen peroxide (R07463, EC 1.4.3.19). Catalysed by glycine oxidase: CKY39_18885.
4) 1-Deoxy-D-xylulose 5-phosphate + Iminoglycine + Thiocarboxy-[sulfur-carrier protein] <=> 2-[(2R,5Z)-2-Carboxy-4-methylthiazol-5(2H)-ylidene]ethyl phosphate. 1-Deoxy-D-xylulose 5-phosphate + Iminoglycine + Thiocarboxy-[sulfur-carrier protein] <=> 2-[(2R,5Z)-2-Carboxy-4-methylthiazol-5(2H)-ylidene]ethyl phosphate + Sulfur-carrier protein + 2 H2O (R10247, EC 2.8.1.10). Catalysed by thiazole synthase: CKY39_18895.
5) 2-[(2R,5Z)-2-Carboxy-4-methylthiazol-5(2H)-ylidene]ethyl phosphate <=> 2-(2-Carboxy-4-methylthiazol-5-yl)ethyl phosphate. Reaction R09977. No gene is listed for this step.
6) New starting compound: Aminoimidazole ribotide <=> 4-Amino-2-methyl-5-(phosphooxymethyl)pyrimidine. Aminoimidazole ribotide + S-Adenosyl-L-methionine <=> 4-Amino-2-methyl-5-(phosphooxymethyl)pyrimidine + 5'-Deoxyadenosine + L-Methionine + Formate + CO (R03472, EC 4.1.99.17). Catalysed by phosphomethylpyrimidine synthase: CKY39_29360.
7) 4-Amino-2-methyl-5-(phosphooxymethyl)pyrimidine <=> 4-Amino-5-hydroxymethyl-2-methylpyrimidine diphosphate. ATP + 4-Amino-2-methyl-5-(phosphooxymethyl)pyrimidine <=> ADP + 4-Amino-5-hydroxymethyl-2-methylpyrimidine diphosphate (R04509, EC 2.7.4.7). Catalysed by hydroxymethylpyrimidine/phosphomethylpyrimidine kinase: thiD (CKY39_18880), CKY39_28300.
8) 4-Amino-5-hydroxymethyl-2-methylpyrimidine diphosphate + 2-(2-Carboxy-4-methylthiazol-5-yl)ethyl phosphate <=> Thiamin monophosphate. 4-Amino-5-hydroxymethyl-2-methylpyrimidine diphosphate + 2-(2-Carboxy-4-methylthiazol-5-yl)ethyl phosphate <=> Thiamin monophosphate + Diphosphate + CO2 (R10712, EC 2.5.1.3). Catalysed by thiamine-phosphate pyrophosphorylase: thiE (CKY39_18900).
9) Thiamin monophosphate <=> Thiamin diphosphate. ATP + Thiamin monophosphate <=> ADP + Thiamin diphosphate (R00617, EC 2.7.4.16). Catalysed by thiamine-monophosphate kinase: thiL (CKY39_02830).

Shikimate pathway, phosphoenolpyruvate + erythrose-4P => chorismate (module M00022, partly present):
1) Phosphoenolpyruvate + D-Erythrose 4-phosphate <=> 2-Dehydro-3-deoxy-D-arabino-heptonate 7-phosphate. Phosphoenolpyruvate + D-Erythrose 4-phosphate + H2O <=> 2-Dehydro-3-deoxy-D-arabino-heptonate 7-phosphate + Orthophosphate (R01826, EC 2.5.1.54). Catalysed by 3-deoxy-7-phosphoheptulonate synthase: CKY39_13740.
2) 2-Dehydro-3-deoxy-D-arabino-heptonate 7-phosphate <=> 3-Dehydroquinate. 2-Dehydro-3-deoxy-D-arabino-heptonate 7-phosphate <=> 3-Dehydroquinate + Orthophosphate (R03083, EC 4.2.3.4). Catalysed by 3-dehydroquinate synthase: CKY39_05805.
3) 3-Dehydroquinate <=> 3-Dehydroshikimate. 3-Dehydroquinate <=> 3-Dehydroshikimate + H2O (R03084, EC 4.2.1.10). Catalysed by 3-dehydroquinate dehydratase II: CKY39_11370, aroQ (CKY39_11725).
4) 3-Dehydroshikimate <=> Shikimate. Shikimate + NADP+ <=> 3-Dehydroshikimate + NADPH + H+ (R02413, EC 1.1.1.25). Catalysed by shikimate dehydrogenase: CKY39_04685.
5) Shikimate <=> Shikimate 3-phosphate. ATP + Shikimate <=> ADP + Shikimate 3-phosphate (R02412, EC 2.7.1.71). Catalysed by shikimate kinase: CKY39_05800.
6) Shikimate 3-phosphate <=> 5-O-(1-Carboxyvinyl)-3-phosphoshikimate. Reaction R03460. No gene is listed for this step.
7) 5-O-(1-Carboxyvinyl)-3-phosphoshikimate <=> Chorismate. Reaction R01714. No gene is listed for this step.

Pyridoxal phosphate biosynthesis, erythrose-4P => pyridoxal-P (module M00124, partly present):
1) D-Erythrose 4-phosphate <=> 4-Phospho-D-erythronate. Reaction R01825. No gene is listed for this step.
2) 4-Phospho-D-erythronate <=> 2-Oxo-3-hydroxy-4-phosphobutanoate. Reaction R04210. No gene is listed for this step.
3) 2-Oxo-3-hydroxy-4-phosphobutanoate <=> O-Phospho-4-hydroxy-L-threonine. O-Phospho-4-hydroxy-L-threonine + 2-Oxoglutarate <=> 2-Oxo-3-hydroxy-4-phosphobutanoate + L-Glutamate (R05085, EC 2.6.1.52). Catalysed by phosphoserine aminotransferase: CKY39_10125.
4) O-Phospho-4-hydroxy-L-threonine <=> 2-Amino-3-oxo-4-phosphonooxybutyrate. O-Phospho-4-hydroxy-L-threonine + NAD+ <=> 2-Amino-3-oxo-4-phosphonooxybutyrate + NADH + H+ (R05681, EC 1.1.1.262). Catalysed by 4-hydroxythreonine-4-phosphate dehydrogenase: CKY39_05560, pdxA (CKY39_06025).
5) 2-Amino-3-oxo-4-phosphonooxybutyrate <=> 3-Amino-2-oxopropyl phosphate. 2-Amino-3-oxo-4-phosphonooxybutyrate <=> 3-Amino-2-oxopropyl phosphate + CO2 (R07406, EC 1.1.1.262). Catalysed by 4-hydroxythreonine-4-phosphate dehydrogenase: CKY39_05560, pdxA.
6) 3-Amino-2-oxopropyl phosphate <=> Pyridoxine phosphate. 3-Amino-2-oxopropyl phosphate + 1-Deoxy-D-xylulose 5-phosphate <=> Pyridoxine phosphate + Orthophosphate + 2 H2O (R05838, EC 2.6.99.2). Catalysed by pyridoxine 5-phosphate synthase: CKY39_25745.
7) Pyridoxine phosphate <=> Pyridoxal phosphate. Pyridoxine phosphate + Oxygen <=> Hydrogen peroxide + Pyridoxal phosphate (R00278, EC 1.4.3.5). Catalysed by pyridoxamine 5'-phosphate oxidase: pdxH (CKY39_24275).

Trans-cinnamate degradation, trans-cinnamate => acetyl-CoA (module M00545, partly present):
1) trans-Cinnamate <=> cis-3-(3-Carboxyethenyl)-3,5-cyclohexadiene-1,2-diol. trans-Cinnamate + Oxygen + NADH + H+ <=> cis-3-(3-Carboxyethenyl)-3,5-cyclohexadiene-1,2-diol + NAD+ (R06783, EC 1.14.12.19). Catalysed by 3-phenylpropionate/trans-cinnamate dioxygenase ferredoxin reductase component: CKY39_07740, CKY39_21965.
2) cis-3-(3-Carboxyethenyl)-3,5-cyclohexadiene-1,2-diol <=> trans-2,3-Dihydroxycinnamate. Reaction R06785. No gene is listed for this step.
3) From the substrate of step 1: trans-Cinnamate <=> trans-3-Hydroxycinnamate. Reaction R06781. No gene is listed for this step.
4) trans-3-Hydroxycinnamate <=> trans-2,3-Dihydroxycinnamate. trans-3-Hydroxycinnamate + Oxygen + NADH + H+ <=> trans-2,3-Dihydroxycinnamate + H2O + NAD+ (R06787, EC 1.14.13.127). Catalysed by 3-(3-hydroxy-phenyl)propionate hydroxylase: CKY39_01690, CKY39_29605, CKY39_31995.
5) trans-2,3-Dihydroxycinnamate <=> 2-Hydroxy-6-ketononatrienedioate. Reaction R06788. No gene is listed for this step.
6) 2-Hydroxy-6-ketononatrienedioate <=> 2-Hydroxy-2,4-pentadienoate. Reaction R06789. No gene is listed for this step.
7) 2-Hydroxy-2,4-pentadienoate <=> 4-Hydroxy-2-oxopentanoate. Reaction R02601 (CKY39_17105, CKY39_17365, CKY39_18085, CKY39_18090, CKY39_22025, dmpE), as in step 5 of module M00569.
8) 4-Hydroxy-2-oxopentanoate <=> Acetaldehyde. Reaction R00750 (dmpG), as in step 6 of module M00569.
9) Acetaldehyde <=> Acetyl-CoA. Reaction R00228 (CKY39_22050, CKY39_28500), as in step 7 of module M00569.

Purine degradation, xanthine => urea (module M00546, partly present):
1) Xanthine <=> Urate. Reaction R02103 (xdhA, xdhB), as in step 7 of module M00958.
2) Urate <=> 5-Hydroxyisourate. Urate + NADH + H+ + Oxygen <=> 5-Hydroxyisourate + NAD+ + H2O (R09514, EC 1.14.13.113). Catalysed by FAD-dependent urate hydroxylase: CKY39_02405.
3) 5-Hydroxyisourate <=> 5-Hydroxy-2-oxo-4-ureido-2,5-dihydro-1H-imidazole-5-carboxylate. 5-Hydroxyisourate + H2O <=> 5-Hydroxy-2-oxo-4-ureido-2,5-dihydro-1H-imidazole-5-carboxylate (R06601, EC 3.5.2.17). Catalysed by 5-hydroxyisourate hydrolase: uraH (CKY39_09035), CKY39_17015, uraH (CKY39_17020).
4) 5-Hydroxy-2-oxo-4-ureido-2,5-dihydro-1H-imidazole-5-carboxylate <=> (S)-Allantoin. 5-Hydroxy-2-oxo-4-ureido-2,5-dihydro-1H-imidazole-5-carboxylate <=> (S)-Allantoin + CO2 (R06604, EC 4.1.1.97). Catalysed by 2-oxo-4-hydroxy-4-carboxy-5-ureidoimidazoline decarboxylase: uraD (CKY39_17010).
5) (S)-Allantoin <=> Allantoate. (S)-Allantoin + H2O <=> Allantoate (R02425, EC 3.5.2.5). Catalysed by allantoinase: CKY39_09025.
6) Allantoate <=> Urea. Reaction R02422. No gene is listed for this step.

Biotin biosynthesis, pimeloyl-ACP/CoA => biotin (module M00123, partly present):
1) Pimeloyl-[acyl-carrier protein] <=> 8-Amino-7-oxononanoate. Pimeloyl-[acyl-carrier protein] + L-Alanine <=> 8-Amino-7-oxononanoate + Acyl-carrier protein + CO2 (R10124, EC 2.3.1.47). Catalysed by 8-amino-7-oxononanoate synthase: bioF (CKY39_16800).
2) New starting compound: Pimeloyl-CoA <=> 8-Amino-7-oxononanoate. Pimeloyl-CoA + L-Alanine <=> 8-Amino-7-oxononanoate + CoA + CO2 (R03210, EC 2.3.1.47). Catalysed by 8-amino-7-oxononanoate synthase: bioF.
3) 8-Amino-7-oxononanoate <=> 7,8-Diaminononanoate. S-Adenosyl-L-methionine + 8-Amino-7-oxononanoate <=> S-Adenosyl-4-methylthio-2-oxobutanoate + 7,8-Diaminononanoate (R03231, EC 2.6.1.62). Catalysed by adenosylmethionine---8-amino-7-oxononanoate aminotransferase: CKY39_16795.
4) 7,8-Diaminononanoate <=> Dethiobiotin. ATP + 7,8-Diaminononanoate + CO2 <=> ADP + Orthophosphate + Dethiobiotin (R03182, EC 6.3.3.3). Catalysed by dethiobiotin synthetase: bioD (CKY39_16805).
5) Dethiobiotin <=> Biotin. Reaction R01078. No gene is listed for this step.

Homoprotocatechuate degradation, homoprotocatechuate => 2-oxohept-3-enedioate (module M00533, partly present):
1) 3,4-Dihydroxyphenylacetate <=> 2-Hydroxy-5-carboxymethylmuconate semialdehyde. Reaction R03303. No gene is listed for this step.
2) 2-Hydroxy-5-carboxymethylmuconate semialdehyde <=> 5-Carboxymethyl-2-hydroxymuconate. 2-Hydroxy-5-carboxymethylmuconate semialdehyde + NAD+ + H2O <=> 5-Carboxymethyl-2-hydroxymuconate + NADH + H+ (R04418, EC 1.2.1.60). Catalysed by 5-carboxymethyl-2-hydroxymuconic-semialdehyde dehydrogenase: hpaE (CKY39_01475).
3) 5-Carboxymethyl-2-hydroxymuconate <=> 5-Carboxy-2-oxohept-3-enedioate (R04379, EC 5.3.3.10). Catalysed by 5-carboxymethyl-2-hydroxymuconate isomerase: CKY39_01455.
4) 5-Carboxy-2-oxohept-3-enedioate <=> 2-Hydroxyhepta-2,4-dienedioate. 5-Carboxy-2-oxohept-3-enedioate <=> 2-Hydroxyhepta-2,4-dienedioate + CO2 (R04380, EC 4.1.1.68). Catalysed by 5-oxopent-3-ene-1,2,5-tricarboxylate decarboxylase / 2-hydroxyhepta-2,4-diene-1,7-dioate isomerase: CKY39_01485, CKY39_01490.
5) 2-Hydroxyhepta-2,4-dienedioate <=> 2-Oxohept-3-enedioate. 2-Oxohept-3-enedioate <=> 2-Hydroxyhepta-2,4-dienedioate (R04134, EC 5.3.3.-). Catalysed by 5-oxopent-3-ene-1,2,5-tricarboxylate decarboxylase / 2-hydroxyhepta-2,4-diene-1,7-dioate isomerase: CKY39_01485, CKY39_01490.

Galactonate degradation, De Ley-Doudoroff pathway, galactonate => glycerate-3P (module M00552, partly present):
1) D-Galactonate <=> 2-Dehydro-3-deoxy-D-galactonate. Reaction R03033. No gene is listed for this step.
2) 2-Dehydro-3-deoxy-D-galactonate <=> 2-Dehydro-3-deoxy-6-phospho-D-galactonate. ATP + 2-Dehydro-3-deoxy-D-galactonate <=> ADP + 2-Dehydro-3-deoxy-6-phospho-D-galactonate (R03387, EC 2.7.1.58). Catalysed by 2-dehydro-3-deoxygalactonokinase: CKY39_24160.
3) 2-Dehydro-3-deoxy-6-phospho-D-galactonate <=> D-Glyceraldehyde 3-phosphate. 2-Dehydro-3-deoxy-6-phospho-D-galactonate <=> Pyruvate + D-Glyceraldehyde 3-phosphate (R01064, EC 4.1.2.21). Catalysed by 2-dehydro-3-deoxyphosphogalactonate aldolase: CKY39_24165.
4) D-Glyceraldehyde 3-phosphate <=> 3-Phospho-D-glyceroyl phosphate. Reaction R01061 (gap), as in step 6 of module M00001.
5) 3-Phospho-D-glyceroyl phosphate <=> 3-Phospho-D-glycerate. Reaction R01512 (pgk), as in step 7 of module M00001.

Hydroxyproline degradation, trans-4-hydroxy-L-proline => 2-oxoglutarate (module M00948, partly present):
1) Hydroxyproline <=> cis-4-Hydroxy-D-proline (R03296, EC 5.1.1.8). Catalysed by 4-hydroxyproline epimerase: CKY39_32695.
2) cis-4-Hydroxy-D-proline <=> 1-Pyrroline-4-hydroxy-2-carboxylate. cis-4-Hydroxy-D-proline + Acceptor <=> 1-Pyrroline-4-hydroxy-2-carboxylate + Reduced acceptor (R11428, EC 1.5.99.-). Catalysed by D-hydroxyproline dehydrogenase subunit alpha: CKY39_32680; D-hydroxyproline dehydrogenase subunit gamma: CKY39_32685.
3) 1-Pyrroline-4-hydroxy-2-carboxylate <=> 2,5-Dioxopentanoate. 1-Pyrroline-4-hydroxy-2-carboxylate + H2O <=> 2,5-Dioxopentanoate + Ammonia (R02280, EC 3.5.4.22). Catalysed by 1-pyrroline-4-hydroxy-2-carboxylate deaminase: CKY39_24775.
4) 2,5-Dioxopentanoate <=> 2-Oxoglutarate. 2,5-Dioxopentanoate + NADP+ + H2O <=> 2-Oxoglutarate + NADPH + H+ (R00264, EC 1.2.1.3). Catalysed by aldehyde dehydrogenase (NAD+): CKY39_08950, CKY39_11215, CKY39_19255.

CDP-Tyv biosynthesis, Glc-1P => CDP-Par => CDP-Tyv (module M01029, partly present):
1) D-Glucose 1-phosphate <=> CDP-glucose. CTP + D-Glucose 1-phosphate <=> Diphosphate + CDP-glucose (R00956, EC 2.7.7.33). Catalysed by glucose-1-phosphate cytidylyltransferase: rfbF (CKY39_03865).
2) CDP-glucose <=> CDP-4-dehydro-6-deoxy-D-glucose. CDP-glucose <=> CDP-4-dehydro-6-deoxy-D-glucose + H2O (R02426, EC 4.2.1.45). Catalysed by CDP-glucose 4,6-dehydratase: rfbG (CKY39_03870).
3) CDP-4-dehydro-6-deoxy-D-glucose <=> CDP-4-dehydro-3,6-dideoxy-D-glucose. CDP-4-dehydro-3,6-dideoxy-D-glucose + NAD+ + H2O <=> CDP-4-dehydro-6-deoxy-D-glucose + NADH + H+ (R03391, EC 1.17.1.1). Catalysed by CDP-4-dehydro-6-deoxyglucose reductase, E3: CKY39_26415; CDP-4-dehydro-6-deoxyglucose reductase, E1: CKY39_03875. Alternatively: CDP-4-dehydro-3,6-dideoxy-D-glucose + NADP+ + H2O <=> CDP-4-dehydro-6-deoxy-D-glucose + NADPH + H+ (R03392, EC 1.17.1.1). Catalysed by CDP-4-dehydro-6-deoxyglucose reductase, E3: CKY39_26415; CDP-4-dehydro-6-deoxyglucose reductase, E1: CKY39_03875.
4) CDP-4-dehydro-3,6-dideoxy-D-glucose <=> CDP-3,6-dideoxy-D-glucose. Reaction R04265. No gene is listed for this step.
5) CDP-3,6-dideoxy-D-glucose <=> CDP-3,6-dideoxy-D-mannose. Reaction R04266. No gene is listed for this step.

GABA (gamma-Aminobutyrate) shunt (module M00027, partly present):
1) L-Glutamate <=> 4-Aminobutanoate. Reaction R00261. No gene is listed for this step.
2) 4-Aminobutanoate <=> Succinate semialdehyde. 4-Aminobutanoate + 2-Oxoglutarate <=> Succinate semialdehyde + L-Glutamate (R01648, EC 2.6.1.19). Catalysed by 4-aminobutyrate aminotransferase: gabT (CKY39_20720), gabT (CKY39_23840).
3) Succinate semialdehyde <=> Succinate. Succinate semialdehyde + NAD+ + H2O <=> Succinate + NADH + H+ (R00713, EC 1.2.1.16). Catalysed by succinate-semialdehyde dehydrogenase / glutarate-semialdehyde dehydrogenase: CKY39_02515, CKY39_09060, gabD (CKY39_23845). Alternatively: Succinate semialdehyde + NADP+ + H2O <=> Succinate + NADPH + H+ (R00714, EC 1.2.1.16, 1.2.1.79). Catalysed by succinate-semialdehyde dehydrogenase / glutarate-semialdehyde dehydrogenase: CKY39_02515, CKY39_09060, gabD.

Methionine degradation (module M00035, partly present):
1) L-Methionine <=> S-Adenosyl-L-methionine. Reaction R00177 (CKY39_05705), as in step 1 of module M00034.
2) S-Adenosyl-L-methionine <=> S-Adenosyl-L-homocysteine. S-Adenosyl-L-methionine + DNA cytosine <=> S-Adenosyl-L-homocysteine + 5-Methylcytosine in DNA (R04858, EC 2.1.1.37). Catalysed by DNA (cytosine-5)-methyltransferase 1: CKY39_12195.
3) S-Adenosyl-L-homocysteine <=> L-Homocysteine. S-Adenosyl-L-homocysteine + H2O <=> Adenosine + L-Homocysteine (R00192, EC 3.13.2.1). Catalysed by adenosylhomocysteinase: CKY39_29110.
4) L-Serine + L-Homocysteine <=> L-Cystathionine. Reaction R01290. No gene is listed for this step.

Adenine ribonucleotide biosynthesis, IMP => ADP,ATP (module M00049, partly present):
1) IMP <=> N6-(1,2-Dicarboxyethyl)-AMP. GTP + IMP + L-Aspartate <=> GDP + Orthophosphate + N6-(1,2-Dicarboxyethyl)-AMP (R01135, EC 6.3.4.4). Catalysed by adenylosuccinate synthase: CKY39_09360, CKY39_20005.
2) N6-(1,2-Dicarboxyethyl)-AMP <=> AMP. Reaction R01083. No gene is listed for this step.
3) AMP <=> ADP. ATP + AMP <=> 2 ADP (R00127, EC 2.7.4.3). Catalysed by adenylate kinase: CKY39_16550.
4) ADP <=> ATP. ATP + NDP <=> ADP + Nucleoside triphosphate (R00331, EC 2.7.4.6). Catalysed by nucleoside-diphosphate kinase: CKY39_20080.

C1-unit interconversion, prokaryotes (module M00140, partly present):
1) Tetrahydrofolate <=> 5,10-Methylenetetrahydrofolate. Reaction R00945 (CKY39_04650, glyA), as in step 1 of module M00346.
2) 5,10-Methylenetetrahydrofolate <=> 5,10-Methenyltetrahydrofolate. 5,10-Methylenetetrahydrofolate + NADP+ <=> 5,10-Methenyltetrahydrofolate + NADPH (R01220, EC 1.5.1.5). Catalysed by methylenetetrahydrofolate dehydrogenase (NADP+) / methenyltetrahydrofolate cyclohydrolase: CKY39_20210.
